Transport, nuclear in Homo sapiens
Subsystem of ecModel (SysBioChalmers/EnzymeConstrained_humanModels), a genome-scale metabolic model of Homo sapiens. It holds 59 reactions and 78 genes.
The model file names no subsystems; reactions are grouped by the subsystem or pathway that their identifiers have in BiGG, VMH, KEGG or MetaCyc, so a group may be only a fragment of its pathway.

- SAM [cytosol] => SAM [nucleus]. HMR_7765, no gene assigned.
- SAH [cytosol] => SAH [nucleus]. HMR_7767, no gene assigned.
- ATP [cytosol] => ATP [nucleus]. HMR_7786, no gene assigned.
- GTP [cytosol] => GTP [nucleus]. HMR_7792, no gene assigned.
- N6,N6,N6-trimethyl-L-lysine [nucleus] => N6,N6,N6-trimethyl-L-lysine [endoplasmic reticulum]. HMR_8028, no gene assigned.
- GD1a [cytosol] => GD1a [nucleus]. Transport of Gd1A, no gene assigned.
- H+ [cytosol] => H+ [nucleus]. HMR 1095, no gene assigned.
- SAM [nucleus] => SAM [cytosol]. (reversible), no gene assigned.
- SAH [nucleus] => SAH [cytosol]. (reversible), no gene assigned.
- ATP [nucleus] => ATP [cytosol]. (reversible), no gene assigned.
- GTP [nucleus] => GTP [cytosol]. (reversible), no gene assigned.
- H+ [nucleus] => H+ [cytosol]. (reversible), no gene assigned.
- activation-ppara => pmet_HMR_0025 in the nucleus. (arm), encoded by ME1 or TRIB3 or SULT2A1 or HMGCS1 or G0S2 or SLC27A1 or GLIPR1 or RGL1 or TNFRSF21 or TIAM2 or PLIN2 or NPAS2 or TXNRD1.
- activation-ppara => pmet_HMR_0030 in the cytosol. (arm), encoded by PDK4 or ABCB4 or FAS or SREBF1 or SCD or PLTP or SULT2A1 or CBX1 or CPT1A or APOA5 or EHHADH or ACADM or APOA1 or SLC27A1 or HMGCS2 or FADS2 or CD36 or MTTP or PLIN2 or FADS1 or ACSL1 or UGT2B4 or CPT2 or APOA2 or ACOX1 or FABP1 or ABCA1 or PLIN1 or PEX11A or SLC27A4 or GPD1 or ANGPTL4 or FASN or LPL or CIDEA or PNPLA2 or DGAT1 or PDIA2 or CYP4A11.
- UTP => pmet_HMR_7796 in the cytosol. (arm), encoded by NUP160 or NUP133 or NUP37 or NUP50 or NUP188 or NUP93 or NUP88 or NUP98 or NUP107 or NUP155 or NUP43 or NUP153 or NUP85 or NUP214 or NUP210 or NUP42 or NUP54 or NUP58 or NUP210L or RANBP2 or NUP205 or NUP35 or NUP62CL or NUP62.
- UTP => pmet_HMR_7796_REV in the nucleus. (reversible) (arm), encoded by NUP160 or NUP133 or NUP37 or NUP50 or NUP188 or NUP93 or NUP88 or NUP98 or NUP107 or NUP155 or NUP43 or NUP153 or NUP85 or NUP214 or NUP210 or NUP42 or NUP54 or NUP58 or NUP210L or RANBP2 or NUP205 or NUP35 or NUP62CL or NUP62.
- arachidonate [cytosol] => arachidonate [nucleus]. HMR 0984, no gene assigned.
- arachidonate [nucleus] => arachidonate [cytosol]. (reversible), no gene assigned.
- leukotriene A4 [cytosol] => leukotriene A4 [nucleus]. HMR_1094, no gene assigned.
- leukotriene A4 [nucleus] => leukotriene A4 [cytosol]. (reversible), no gene assigned.
- EPA [cytosol] => EPA [nucleus]. HMR_2564, no gene assigned.
- EPA [nucleus] => EPA [cytosol]. (reversible), no gene assigned.
- EPA + H+ + NADPH + O2 => pmet_HMR_2585 in the cytosol. (arm), encoded by PTGS2 or PTGS1.
- nicotinate ribonucleotide [cytosol] => nicotinate ribonucleotide [nucleus]. HMR_4275, encoded by PTGS2 or PTGS1.
- nicotinate ribonucleotide [nucleus] => nicotinate ribonucleotide [cytosol]. (reversible), no gene assigned.
- CMP-N-acetylneuraminate [cytosol] => CMP-N-acetylneuraminate [nucleus]. HMR_4535, encoded by SLC35A1.
- CMP-N-acetylneuraminate [nucleus] => CMP-N-acetylneuraminate [cytosol]. (reversible), encoded by SLC35A1.
- thioredoxin [cytosol] => thioredoxin [nucleus]. HMR 6617, no gene assigned.
- thioredoxin [nucleus] => thioredoxin [cytosol]. (reversible), no gene assigned.
- 5-pp-inspP5 [cytosol] => 5-pp-inspP5 [nucleus]. HMR_7653, no gene assigned.
- 5-pp-inspP5 [nucleus] => 5-pp-inspP5 [cytosol]. (reversible), no gene assigned.
- biocytin [cytosol] => biocytin [nucleus]. HMR_7664, no gene assigned.
- biocytin [nucleus] => biocytin [cytosol]. (reversible), no gene assigned.
- L-lysine [cytosol] => L-lysine [nucleus]. HMR_8024, encoded by NUP160 or NUP133 or NUP37 or NUP50 or NUP188 or NUP93 or NUP88 or NUP98 or NUP107 or NUP155 or NUP43 or NUP153 or NUP85 or NUP214 or NUP210 or NUP42 or NUP54 or NUP58 or NUP210L or RANBP2 or NUP205 or NUP35 or NUP62CL or NUP62.
- L-lysine [nucleus] => L-lysine [cytosol]. (reversible), encoded by NUP160 or NUP133 or NUP37 or NUP50 or NUP188 or NUP93 or NUP88 or NUP98 or NUP107 or NUP155 or NUP43 or NUP153 or NUP85 or NUP214 or NUP210 or NUP42 or NUP54 or NUP58 or NUP210L or RANBP2 or NUP205 or NUP35 or NUP62CL or NUP62.
- cGMP [cytosol] => cGMP [nucleus]. HMR_8082, no gene assigned.
- cGMP [nucleus] => cGMP [cytosol]. (reversible), no gene assigned.
- O2- [cytosol] => O2- [nucleus]. HMR_8412, no gene assigned.
- O2- [nucleus] => O2- [cytosol]. (reversible), no gene assigned.
- cytidine [cytosol] => cytidine [nucleus]. HMR_8447, no gene assigned.
- cytidine [nucleus] => cytidine [cytosol]. (reversible), no gene assigned.
- deoxycytidine [cytosol] => deoxycytidine [nucleus]. HMR 8476, encoded by SLC29A1 or SLC29A2.
- deoxycytidine [nucleus] => deoxycytidine [cytosol]. (reversible), encoded by SLC29A1 or SLC29A2.
- DNA [cytosol] => DNA [nucleus]. HMR_8639, no gene assigned.
- DNA [nucleus] => DNA [cytosol]. (reversible), no gene assigned.
- PI pool [cytosol] => PI pool [nucleus]. HMR_8828, no gene assigned.
- PI pool [nucleus] => PI pool [cytosol]. (reversible), no gene assigned.
- 1D-myo-inositol-1,3,4,6-tetrakisphosphate [cytosol] => 1D-myo-inositol-1,3,4,6-tetrakisphosphate [nucleus]. HMR_8840, no gene assigned.
- 1D-myo-inositol-1,3,4,6-tetrakisphosphate [nucleus] => 1D-myo-inositol-1,3,4,6-tetrakisphosphate [cytosol]. (reversible), no gene assigned.
- 1D-myo-inositol-bisdiphosphate-tetrakisphosphate [cytosol] => 1D-myo-inositol-bisdiphosphate-tetrakisphosphate [nucleus]. HMR_8844, no gene assigned.
- 1D-myo-inositol-bisdiphosphate-tetrakisphosphate [nucleus] => 1D-myo-inositol-bisdiphosphate-tetrakisphosphate [cytosol]. (reversible), no gene assigned.
- se-adenosylselenomethionine [cytosol] => se-adenosylselenomethionine [nucleus]. HMR_8638, no gene assigned.
- se-adenosylselenomethionine [nucleus] => se-adenosylselenomethionine [cytosol]. (reversible), no gene assigned.
- PC-LD pool [cytosol] => PC-LD pool [nucleus]. Phosphatidylcholine Scramblase, no gene assigned.
- PC-LD pool [nucleus] => PC-LD pool [cytosol]. Phosphatidylcholine Scramblase (reversible), no gene assigned.
- sphinganine [cytosol] => sphinganine [nucleus]. Sphinganine Intracellular Transport, no gene assigned.
- sphinganine [nucleus] => sphinganine [cytosol]. Sphinganine Intracellular Transport (reversible), no gene assigned.
- sphingosine [cytosol] => sphingosine [nucleus]. Sphingosine Intracellular Transport, no gene assigned.
- sphingosine [nucleus] => sphingosine [cytosol]. Sphingosine Intracellular Transport (reversible), no gene assigned.